Nitrogen metabolism in Campylobacter jejuni subsp. jejuni 00-2425
Subsystem of 1357994.3 (emmamglass/Bacterial_Pathogens_GENRE_Database), a genome-scale metabolic model of Campylobacter jejuni subsp. jejuni 00-2425. It holds 8 reactions and 16 genes.
The model file names no subsystems; reactions are grouped by the subsystem or pathway that their identifiers have in BiGG, VMH, KEGG or MetaCyc, so a group may be only a fragment of its pathway.
Identifiers like ctyk:CTK_C16040 are KEGG genes, often of other species, which seem to stand in for this genome's matching genes.

reaction | equation | compartment | EC | gene rule | PMID
reduced ferredoxin:dinitrogen oxidoreductase (ATP-hydrolysing) | N2 + 8 Reducedferredoxin + 16 H2O + 16 ATP ⇌ 8 Oxidizedferredoxin + H2 + 16 ADP + 16 Phosphate + 2 NH3 + 6 H+ | cytosol | 1.18.6.1 | ctyk:CTK_C16040 or mae:Maeo_0506 | -
ATP:carbamate phosphotransferase | Carbamate + ATP ⇌ ADP + Carbamoylphosphate | cytosol | 2.7.2.2 | cjej:N564_00263 or haxi:HAALTHF_04080n or cje:Cj1494c | -
ammonia:ferricytochrome-c oxidoreductase | 6 Cytochrome c3+ + 2 H2O + NH3 ⇌ 6 Cytochrome c2+ + 7 H+ + Nitrite | cytosol | 1.7.2.2 | cju:C8J_1276 or cje:Cj1357c | -
ammonium-hydroxide:NADP+ oxidoreductase | Nitrite + 3 NADH + 4 H+ → NH4OH + H2O + 3 NAD | cytosol | 1.7.1.4 | aprs:BI364_15200 or splu:LK06_009210 | -
nitrite:acceptor oxidoreductase | H2O + Nitrite + A ⇌ Nitrate + AH2 | cytosol | 1.7.99.4 | cju:C8J_0734 or cje:Cj0780 or sun:SUN_0302 | -
Nitrous-Oxide:Ferricytochrome-C Oxidoreductase | 2 NO + AH2 ⇌ Nitrous oxide + H2O + A | cytosol | 1.7.2.5 | pphr:APZ00_11670 or bwe:BcerKBAB4_0538 | -
ethylnitronate:oxygen 2-oxidoreductase (nitrite-forming) | Ethylnitronate + O2 + H+ + FMNH2 ⇌ H2O + FMN + Acetaldehyde + Nitrite | cytosol | 1.13.12.16 | cje:Cj1270c | -
Nitrile aminohydrolase | R-CN + 2 H2O ⇌ NH3 + Carboxylic acid | cytosol | 3.5.5.1, 3.5.5.2, 3.5.5.5 | cji:CJSA_0999 | -

Genes: ctyk:CTK_C16040, mae:Maeo_0506, cjej:N564_00263, haxi:HAALTHF_04080n, cje:Cj1494c, aprs:BI364_15200, splu:LK06_009210, cju:C8J_0734, cje:Cj0780, sun:SUN_0302, cju:C8J_1276, cje:Cj1357c, pphr:APZ00_11670, bwe:BcerKBAB4_0538, cje:Cj1270c, cji:CJSA_0999